phaeogem Thalassiosira pseudonana: L-histidine degradation III
Organism: Thalassiosira pseudonana
3 reactions and 5 genes.

- N-formimino-L-glutamate + a tetrahydrofolate => 5-formimidoyltetrahydrofolate + L-glutamate in the cytosol. 5-Formiminotetrahydrofolate:L-glutamate N-formiminotransferase, encoded by (THAPSDRAFT_4991) or (THAPSDRAFT_24746).
- 5-formimidoyltetrahydrofolate + 2 H+ <=> ammonium + a 5,10-methenyltetrahydrofolate in the cytosol. 5-Formiminotetrahydrofolate ammonia-lyase (cyclizing), encoded by (THAPSDRAFT_4991) or (THAPSDRAFT_24746).
- a 5,10-methenyltetrahydrofolate + H2O <=> an N10-formyltetrahydrofolate + H+ in the cytosol. 5, 10-methylenetetrahydrofolate dehydrogenase, encoded by (THAPSDRAFT_33000) or (THAPSDRAFT_1057) or (THAPSDRAFT_34399).